Terpenoid backbone biosynthesis in Saccharomyces cerevisiae S288C
Subsystem of Model Exported from COBRA Toolbox (hongzhonglu/yeast_GEM_multi_omics_analysis), a genome-scale metabolic model of Saccharomyces cerevisiae S288C. It holds 31 reactions and 13 genes.

- farnesyl diphosphate + isopentenyl diphosphate => diphosphate + geranylgeranyl diphosphate in the cytoplasm. cis-prenyltransferase step 01, encoded by RER2 [YBR002C] or SRT1 [YMR101C].
- geranylgeranyl diphosphate + isopentenyl diphosphate => diphosphate + pentaprenyl diphosphate in the cytoplasm. cis-prenyltransferase step 02, encoded by RER2 [YBR002C] or SRT1 [YMR101C].
- isopentenyl diphosphate + pentaprenyl diphosphate => diphosphate + hexaprenyl diphosphate in the cytoplasm. cis-prenyltransferase step 03, encoded by RER2 [YBR002C] or SRT1 [YMR101C].
- hexaprenyl diphosphate + isopentenyl diphosphate => diphosphate + heptaprenyl diphosphate in the cytoplasm. cis-prenyltransferase step 04, encoded by RER2 [YBR002C] or SRT1 [YMR101C].
- heptaprenyl diphosphate + isopentenyl diphosphate => diphosphate + octaprenyl diphosphate in the cytoplasm. cis-prenyltransferase step 05, encoded by RER2 [YBR002C] or SRT1 [YMR101C].
- isopentenyl diphosphate + octaprenyl diphosphate => diphosphate + nonaprenyl diphosphate in the cytoplasm. cis-prenyltransferase step 06, encoded by RER2 [YBR002C] or SRT1 [YMR101C].
- isopentenyl diphosphate + nonaprenyl diphosphate => decaprenyl diphosphate + diphosphate in the cytoplasm. cis-prenyltransferase step 07, encoded by RER2 [YBR002C] or SRT1 [YMR101C].
- decaprenyl diphosphate + isopentenyl diphosphate => diphosphate + undecaprenyl diphosphate in the cytoplasm. cis-prenyltransferase step 08, encoded by RER2 [YBR002C] or SRT1 [YMR101C].
- isopentenyl diphosphate + undecaprenyl diphosphate => diphosphate + dodecaprenyl diphosphate in the cytoplasm. cis-prenyltransferase step 09, encoded by RER2 [YBR002C] or SRT1 [YMR101C].
- dodecaprenyl diphosphate + isopentenyl diphosphate => diphosphate + tridecaprenyl diphosphate in the cytoplasm. cis-prenyltransferase step 10, encoded by RER2 [YBR002C] or SRT1 [YMR101C].
- isopentenyl diphosphate + tridecaprenyl diphosphate => diphosphate + tetradecaprenyl diphosphate in the cytoplasm. cis-prenyltransferase step 11, encoded by RER2 [YBR002C] or SRT1 [YMR101C].
- isopentenyl diphosphate + tetradecaprenyl diphosphate => diphosphate + pentadecaprenyl diphosphate in the cytoplasm. cis-prenyltransferase step 12, encoded by RER2 [YBR002C] or SRT1 [YMR101C].
- isopentenyl diphosphate + pentadecaprenyl diphosphate => diphosphate + hexadecaprenyl diphosphate in the cytoplasm. cis-prenyltransferase step 13, encoded by RER2 [YBR002C] or SRT1 [YMR101C].
- hexadecaprenyl diphosphate + isopentenyl diphosphate <=> diphosphate + heptadecaprenyl diphosphate in the cytoplasm. cis-prenyltransferase step 14, encoded by RER2 [YBR002C] or SRT1 [YMR101C].
- heptadecaprenyl diphosphate + isopentenyl diphosphate <=> diphosphate + octadecaprenyl diphosphate in the cytoplasm. cis-prenyltransferase step 15, encoded by RER2 [YBR002C] or SRT1 [YMR101C].
- isopentenyl diphosphate + octadecaprenyl diphosphate => diphosphate + nonadecaprenyl diphosphate in the cytoplasm. cis-prenyltransferase step 16, encoded by RER2 [YBR002C] or SRT1 [YMR101C].
- isopentenyl diphosphate + nonadecaprenyl diphosphate => diphosphate + icosaprenyl diphosphate in the cytoplasm. cis-prenyltransferase step 17, encoded by RER2 [YBR002C] or SRT1 [YMR101C].
- icosaprenyl diphosphate + isopentenyl diphosphate => diphosphate + henicosaprenyl diphosphate in the cytoplasm. cis-prenyltransferase step 18, encoded by RER2 [YBR002C] or SRT1 [YMR101C].
- henicosaprenyl diphosphate + isopentenyl diphosphate => diphosphate + docosaprenyl diphosphate in the cytoplasm. cis-prenyltransferase step 19, encoded by RER2 [YBR002C] or SRT1 [YMR101C].
- acetoacetyl-CoA + acetyl-CoA + H2O => 3-hydroxy-3-methylglutaryl-CoA + CoA + H+ in the cytoplasm. hydroxymethylglutaryl CoA synthase, encoded by ERG13 [YML126C]. alternative MetaNetX ID MNXR100660 (PR #220)
- 3-hydroxy-3-methylglutaryl-CoA + 2 H+ + 2 NADPH => (R)-mevalonate + CoA + 2 NADP(+) in the cytoplasm. hydroxymethylglutaryl CoA reductase, encoded by HMG2 [YLR450W] or HMG1 [YML075C]. alternative MetaNetX ID MNXR100659 (PR #220)
- (R)-mevalonate + CTP => (R)-5-phosphomevalonic acid + CDP + H+ in the cytoplasm. mevalonate kinase (ctp), encoded by ERG12 [YMR208W].
- (R)-5-phosphomevalonic acid + ATP => (R)-5-diphosphomevalonic acid + ADP in the cytoplasm. phosphomevalonate kinase, encoded by ERG8 [YMR220W].
- (R)-5-diphosphomevalonic acid + ATP => ADP + CO2 + isopentenyl diphosphate + phosphate in the cytoplasm. mevalonate pyrophoshate decarboxylase, encoded by MVD1 [YNR043W].
- isopentenyl diphosphate + prenyl diphosphate(3-) => diphosphate + geranyl diphosphate in the cytoplasm. dimethylallyltranstransferase, encoded by ERG20 [YJL167W].
- geranyl diphosphate + isopentenyl diphosphate => farnesyl diphosphate + diphosphate in the cytoplasm. geranyltranstransferase, encoded by ERG20 [YJL167W].
- farnesyl diphosphate + isopentenyl diphosphate => geranylgeranyl diphosphate + diphosphate in the cytoplasm. farnesyltranstransferase, encoded by BTS1 [YPL069C].
- isopentenyl diphosphate <=> prenyl diphosphate(3-) in the cytoplasm. isopentenyl-diphosphate D-isomerase, encoded by IDI1 [YPL117C].
- acetoacetyl-CoA + acetyl-CoA + H2O => 3-hydroxy-3-methylglutaryl-CoA + CoA + H+ in the cytoplasm. hydroxymethylglutaryl CoA synthase, encoded by ERG13 [YML126C].
- isopentenyl diphosphate + pentaprenyl diphosphate => diphosphate + hexaprenyl diphosphate in the cytoplasm. trans-pentaprenyltranstransferase, encoded by COQ1 [YBR003W].
- S-adenosyl-L-methionine + Protein C-terminal S-farnesyl-L-cysteine <=> S-adenosyl-L-homocysteine + Protein C-terminal S-farnesyl-L-cysteine methyl ester in the cytoplasm. S-Adenosyl-L-methionine:protein-C-terminal-S-farnesyl-L-cysteine O-methyltransferase, encoded by STE14 [YDR410C]. added after new annotation (PR #142)

Genes: RER2, SRT1, ERG20, BTS1, HMG2, HMG1, ERG13, IDI1, ERG12, MVD1, ERG8, COQ1, STE14